Pathway: Metabolic pathways - Vogesella sp. XCS3 (part 5 of 5)
KEGG pathway vox01100
Organism: Vogesella sp. XCS3 (Prokaryotes > Bacteria > Betaproteobacteria > Vogesella)
Projected from a reference pathway through KEGG orthologs, so not all of it need apply to this organism.
Only part of this genome's gene assignments is listed here.

[Further reactions]
dATP <=> dADP. dATP + Pyruvate <=> dADP + Phosphoenolpyruvate (R01138, EC 2.7.1.40). Catalysed by pyruvate kinase: pyk.
dADP <=> dAMP. ATP + dAMP <=> ADP + dADP (R01547, EC 2.7.4.3). Catalysed by adenylate kinase: adk.
dAMP <=> Deoxyadenosine. dAMP + H2O <=> Deoxyadenosine + Orthophosphate (R02088, EC 3.1.3.5). Catalysed by 5'/3'-nucleotidase: surE; 5'-nucleotidase / UDP-sugar diphosphatase: ushA.
Deoxyadenosine <=> Adenine. Deoxyadenosine + Orthophosphate <=> Adenine + 2-Deoxy-D-ribose 1-phosphate (R02557, EC 2.4.2.1). Catalysed by purine-nucleoside phosphorylase: deoD.
Cob(I)yrinate a,c diamide <=> Adenosyl cobyrinate a,c diamide. Cob(I)yrinate a,c diamide + ATP <=> Adenosyl cobyrinate a,c diamide + Triphosphate (R05220, EC 2.5.1.17). Catalysed by cob(I)alamin adenosyltransferase: cobO.
Hypoxanthine <=> Deoxyinosine. Deoxyinosine + Orthophosphate <=> Hypoxanthine + 2-Deoxy-D-ribose 1-phosphate (R02748, EC 2.4.2.1). Catalysed by purine-nucleoside phosphorylase: deoD.
Dimethylallyl diphosphate <=> tRNA containing 6-isopentenyladenosine. Dimethylallyl diphosphate + tRNA adenine <=> Diphosphate + tRNA containing 6-isopentenyladenosine (R01122, EC 2.5.1.75). Catalysed by tRNA dimethylallyltransferase: miaA (LCH97_07435).
D-Fructose 1-phosphate <=> Glycerone phosphate. D-Fructose 1-phosphate <=> Glycerone phosphate + D-Glyceraldehyde (R02568, EC 4.1.2.13). Catalysed by fructose-bisphosphate aldolase, class II: fba.
D-Fructose 1-phosphate <=> D-Fructose 1,6-bisphosphate. ATP + D-Fructose 1-phosphate <=> ADP + D-Fructose 1,6-bisphosphate (R13203, EC 2.7.1.56). Catalysed by 1-phosphofructokinase: pfkB (LCH97_05530).
CMP <=> Cytidine. CMP + H2O <=> Cytidine + Orthophosphate (R00511, EC 3.1.3.5). Catalysed by 5'/3'-nucleotidase: surE; 5'-nucleotidase / UDP-sugar diphosphatase: ushA.
CMP <=> Cytidine. ATP + Cytidine <=> ADP + CMP (R00513, EC 2.7.1.48). Catalysed by uridine kinase: udk (LCH97_09495).
CMP <=> Cytidine. UTP + Cytidine <=> UDP + CMP (R00516). Catalysed by uridine kinase: udk.
CMP <=> Cytidine. GTP + Cytidine <=> GDP + CMP (R00517, EC 2.7.1.48). Catalysed by uridine kinase: udk.
CMP <=> Cytidine. dATP + Cytidine <=> dADP + CMP (R01548). Catalysed by uridine kinase: udk.
CMP <=> Cytidine. dGTP + Cytidine <=> dGDP + CMP (R02091). Catalysed by uridine kinase: udk.
CMP <=> Cytidine. dCTP + Cytidine <=> dCDP + CMP (R02371). Catalysed by uridine kinase: udk.
CMP <=> Cytidine. dUTP + Cytidine <=> dUDP + CMP (R02372). Catalysed by uridine kinase: udk.
CDP <=> CMP. ATP + CMP <=> ADP + CDP (R00512, EC 2.7.4.25). Catalysed by CMP/dCMP kinase: cmk (LCH97_00085).
dCTP <=> dUTP. dCTP + H2O <=> dUTP + Ammonia (R02325, EC 3.5.4.13). Catalysed by dCTP deaminase: dcd (LCH97_00630).
dUDP <=> dUMP. ATP + dUMP <=> ADP + dUDP (R02098, EC 2.7.4.9). Catalysed by dTMP kinase: tmk.
L-Serine <=> Dehydroalanine. L-Serine <=> Dehydroalanine + H2O (R00590, EC 4.3.1.17). Catalysed by L-serine dehydratase: LCH97_01990.
L-Serine <=> 5,10-Methylenetetrahydromethanopterin. L-Serine + 5,6,7,8-Tetrahydromethanopterin <=> 5,10-Methylenetetrahydromethanopterin + Glycine + H2O (R09099, EC 2.1.2.1). Catalysed by glycine hydroxymethyltransferase: LCH97_01995.
Chitobiose <=> N-Acetyl-D-glucosamine. Chitobiose + H2O <=> 2 N-Acetyl-D-glucosamine (R00022, EC 3.2.1.52). Catalysed by beta-N-acetylhexosaminidase: nagZ (LCH97_02820), nagZ (LCH97_13860).
Uroporphyrinogen I <=> Coproporphyrinogen I. Uroporphyrinogen I <=> Coproporphyrinogen I + 4 CO2 (R04972, EC 4.1.1.37). Catalysed by uroporphyrinogen decarboxylase: hemE.
Hydroxyproline <=> L-1-Pyrroline-3-hydroxy-5-carboxylate. Hydroxyproline + NAD+ <=> L-1-Pyrroline-3-hydroxy-5-carboxylate + NADH + H+ (R03291, EC 1.5.1.2). Catalysed by pyrroline-5-carboxylate reductase: proC.
Hydroxyproline <=> L-1-Pyrroline-3-hydroxy-5-carboxylate. Hydroxyproline + NADP+ <=> L-1-Pyrroline-3-hydroxy-5-carboxylate + NADPH + H+ (R03293, EC 1.5.1.2). Catalysed by pyrroline-5-carboxylate reductase: proC.
alpha-D-Ribose 1-phosphate <=> D-Ribose 5-phosphate (R01057, EC 5.4.2.2). Catalysed by phosphomannomutase / phosphoglucomutase: LCH97_03415.
UMP <=> Uridine. UMP + H2O <=> Uridine + Orthophosphate (R00963, EC 3.1.3.5). Catalysed by 5'/3'-nucleotidase: surE; 5'-nucleotidase / UDP-sugar diphosphatase: ushA.
UMP <=> Uracil. UMP + Diphosphate <=> Uracil + 5-Phospho-alpha-D-ribose 1-diphosphate (R00966, EC 2.4.2.9). Catalysed by uracil phosphoribosyltransferase: upp (LCH97_00365).
UMP <=> Uridine. UTP + Uridine <=> UDP + UMP (R00967). Catalysed by uridine kinase: udk.
UMP <=> Uridine. GTP + Uridine <=> GDP + UMP (R00968, EC 2.7.1.48). Catalysed by uridine kinase: udk.
UMP <=> Uridine. ITP + Uridine <=> IDP + UMP (R00970). Catalysed by uridine kinase: udk.
UMP <=> Uridine. dGTP + Uridine <=> dGDP + UMP (R01880). Catalysed by uridine kinase: udk.
UMP <=> Uridine. dTTP + Uridine <=> dTDP + UMP (R02097). Catalysed by uridine kinase: udk.
UMP <=> Uridine. dCTP + Uridine <=> dCDP + UMP (R02327). Catalysed by uridine kinase: udk.
UMP <=> Uridine. dUTP + Uridine <=> dUDP + UMP (R02332). Catalysed by uridine kinase: udk.
Thiamin diphosphate <=> Thiamin monophosphate. Thiamin diphosphate + H2O <=> Thiamin monophosphate + Orthophosphate (R00615, EC 3.6.1.-). Catalysed by ribosome biogenesis GTPase / thiamine phosphate phosphatase: rsgA.
Thiamin diphosphate <=> Thiamin triphosphate. Thiamin diphosphate + ADP <=> Thiamin triphosphate + AMP (R11319, EC 2.7.4.3). Catalysed by adenylate kinase: adk.
2-Polyprenyl-6-methoxy-1,4-benzoquinone <=> 2-Polyprenyl-3-methyl-6-methoxy-1,4-benzoquinone. 2-Polyprenyl-6-methoxy-1,4-benzoquinone + S-Adenosyl-L-methionine <=> 2-Polyprenyl-3-methyl-6-methoxy-1,4-benzoquinone + S-Adenosyl-L-homocysteine (R08774). Catalysed by demethylmenaquinone methyltransferase / 2-methoxy-6-polyprenyl-1,4-benzoquinol methylase: ubiE.
Links Ubiquinol and Ubiquinone. 2 Ubiquinol + Oxygen + 4 H+ <=> 2 Ubiquinone + 2 H2O + 4 H+ (R11325, EC 7.1.1.7). Catalysed by cytochrome bd ubiquinol oxidase subunit II: cydB (LCH97_15080), LCH97_15950.
L-Homocysteine <=> L-Methionine. S-Methyl-L-methionine + L-Homocysteine <=> 2 L-Methionine (R11063, EC 2.1.1.10). Catalysed by homocysteine S-methyltransferase: mmuM (LCH97_02020).
meso-2,6-Diaminoheptanedioate <=> UDP-N-acetylmuramoyl-L-alanyl-gamma-D-glutamyl-meso-2,6-diaminopimelate. ATP + UDP-N-acetylmuramoyl-L-alanyl-D-glutamate + meso-2,6-Diaminoheptanedioate <=> ADP + Orthophosphate + UDP-N-acetylmuramoyl-L-alanyl-gamma-D-glutamyl-meso-2,6-diaminopimelate (R02788, EC 6.3.2.13). Catalysed by UDP-N-acetylmuramoyl-L-alanyl-D-glutamate--2,6-diaminopimelate ligase: LCH97_11285.
UDP-N-acetylmuramoyl-L-alanyl-D-glutamyl-6-carboxy-L-lysyl-D-alanyl-D-alanine <=> Undecaprenyl-diphospho-N-acetylmuramoyl-L-alanyl-D-glutamyl-meso-2,6-diaminopimeloyl-D-alanyl-D-alanine. UDP-N-acetylmuramoyl-L-alanyl-D-glutamyl-6-carboxy-L-lysyl-D-alanyl-D-alanine + di-trans,poly-cis-Undecaprenyl phosphate <=> UMP + Undecaprenyl-diphospho-N-acetylmuramoyl-L-alanyl-D-glutamyl-meso-2,6-diaminopimeloyl-D-alanyl-D-alanine (R05630, EC 2.7.8.13). Catalysed by phospho-N-acetylmuramoyl-pentapeptide-transferase: mraY (LCH97_11275).
Undecaprenyl-diphospho-N-acetylmuramoyl-L-alanyl-D-glutamyl-meso-2,6-diaminopimeloyl-D-alanyl-D-alanine <=> Undecaprenyl-diphospho-N-acetylmuramoyl-(N-acetylglucosamine)-L-alanyl-D-glutamyl-meso-2,6-diaminopimeloyl-D-alanyl-D-alanine. Undecaprenyl-diphospho-N-acetylmuramoyl-L-alanyl-D-glutamyl-meso-2,6-diaminopimeloyl-D-alanyl-D-alanine + UDP-N-acetyl-alpha-D-glucosamine <=> Undecaprenyl-diphospho-N-acetylmuramoyl-(N-acetylglucosamine)-L-alanyl-D-glutamyl-meso-2,6-diaminopimeloyl-D-alanyl-D-alanine + UDP (R05032, EC 2.4.1.227). Catalysed by UDP-N-acetylglucosamine--N-acetylmuramyl-(pentapeptide) pyrophosphoryl-undecaprenol N-acetylglucosamine transferase: murG (LCH97_11260).
2,5-Dioxopentanoate <=> 2-Oxoglutarate. 2,5-Dioxopentanoate + NAD+ + H2O <=> 2-Oxoglutarate + NADH + H+ (R11768, EC 1.2.1.-). Catalysed by alpha-ketoglutaric semialdehyde dehydrogenase: LCH97_02150.
L-Formylkynurenine <=> Formylanthranilate. L-Formylkynurenine + H2O <=> Formylanthranilate + L-Alanine (R03936, EC 3.7.1.3). Catalysed by kynureninase: kynU.
Formylanthranilate <=> Anthranilate. Formylanthranilate + H2O <=> Formate + Anthranilate (R00988, EC 3.5.1.9). Catalysed by arylformamidase: kynB.
Anthranilate <=> L-Kynurenine. L-Kynurenine + H2O <=> Anthranilate + L-Alanine (R00987, EC 3.7.1.3). Catalysed by kynureninase: kynU.
3-Hydroxyanthranilate <=> Cinnavalininate. 2 3-Hydroxyanthranilate + 4 Oxygen <=> Cinnavalininate + 2 Superoxide + 2 Hydrogen peroxide + 2 H+ (R02670, EC 1.11.1.21). Catalysed by catalase-peroxidase: katG.
Nicotinate D-ribonucleotide <=> Deamino-NAD+. Deamino-NAD+ + H2O <=> AMP + Nicotinate D-ribonucleotide (R03004, EC 3.6.1.22). Catalysed by NAD+ diphosphatase: nudC (LCH97_04095).
Nicotinate D-ribonucleotide <=> Nicotinate D-ribonucleoside. Nicotinate D-ribonucleotide + H2O <=> Nicotinate D-ribonucleoside + Orthophosphate (R03346, EC 3.1.3.5). Catalysed by 5'/3'-nucleotidase: surE; 5'-nucleotidase / UDP-sugar diphosphatase: ushA.
Nicotinate D-ribonucleoside <=> Nicotinate. Nicotinate D-ribonucleoside + Orthophosphate <=> Nicotinate + alpha-D-Ribose 1-phosphate + H+ (R02295, EC 2.4.2.1). Catalysed by purine-nucleoside phosphorylase: deoD.
dGDP <=> dGTP. dGTP + Pyruvate <=> dGDP + Phosphoenolpyruvate (R01858, EC 2.7.1.40). Catalysed by pyruvate kinase: pyk.
dGDP <=> dGMP. ATP + dGMP <=> ADP + dGDP (R02090, EC 2.7.4.8). Catalysed by guanylate kinase: gmk.
dCDP <=> dCMP. ATP + dCMP <=> ADP + dCDP (R01665, EC 2.7.4.25). Catalysed by CMP/dCMP kinase: cmk.
L-Alanine <=> Pyruvate. L-Alanine + NAD+ + H2O <=> Pyruvate + Ammonia + NADH + H+ (R00396, EC 1.4.1.1). Catalysed by alanine dehydrogenase: ald (LCH97_05095).
L-Alanine <=> D-Alanine (R00401, EC 5.1.1.1). Catalysed by alanine racemase: alr (LCH97_06270).
Formate <=> CO2. Formate + NAD+ <=> H+ + CO2 + NADH (R00519, EC 1.17.1.9). Catalysed by formate dehydrogenase major subunit: fdnG (LCH97_05030); formate dehydrogenase iron-sulfur subunit: fdxH (LCH97_05035).
Indole <=> L-Tryptophan. L-Serine + Indole <=> L-Tryptophan + H2O (R00674, EC 4.2.1.20). Catalysed by tryptophan synthase alpha chain: trpA.
Pyridoxal phosphate <=> Pyridoxamine phosphate. Pyridoxamine phosphate + H2O + Oxygen <=> Pyridoxal phosphate + Ammonia + Hydrogen peroxide (R00277, EC 1.4.3.5). Catalysed by pyridoxamine 5'-phosphate oxidase: pdxH.
D-Gluconic acid <=> 6-Phospho-D-gluconate. ATP + D-Gluconic acid <=> ADP + 6-Phospho-D-gluconate (R01737, EC 2.7.1.12). Catalysed by gluconokinase: LCH97_07765.
O-Phospho-L-serine <=> L-Cysteine. O-Phospho-L-serine + Hydrogen sulfide <=> L-Cysteine + Orthophosphate (R07274, EC 2.5.1.47). Catalysed by cysteine synthase: LCH97_15990.
Thymidine <=> dTMP. dTMP + H2O <=> Thymidine + Orthophosphate (R01569, EC 3.1.3.5). Catalysed by 5'/3'-nucleotidase: surE; 5'-nucleotidase / UDP-sugar diphosphatase: ushA.
7,8-Diaminononanoate <=> 8-Amino-7-(carboxyamino)nonanoate. 7,8-Diaminononanoate + CO2 <=> 8-Amino-7-(carboxyamino)nonanoate (R12933, EC 6.3.3.3). Catalysed by dethiobiotin synthetase: bioD.
3-Hydroxypimeloyl-CoA <=> 3-Oxopimeloyl-CoA. 3-Hydroxypimeloyl-CoA + NAD+ <=> 3-Oxopimeloyl-CoA + NADH + H+ (R05305, EC 1.1.1.35). Catalysed by 3-hydroxyacyl-CoA dehydrogenase: LCH97_03090.
Urea <=> HCO3-. Urea + 2 H2O <=> HCO3- + 2 Ammonia (R13420, EC 3.5.1.5). Catalysed by urease subunit alpha: ureC (LCH97_01080); urease subunit beta: LCH97_01075.
Tetrahydrobiopterin <=> 4a-Hydroxytetrahydrobiopterin. L-Phenylalanine + Tetrahydrobiopterin + Oxygen <=> L-Tyrosine + 4a-Hydroxytetrahydrobiopterin (R07211, EC 1.14.16.1). Catalysed by phenylalanine-4-hydroxylase: phhA.
O-Acetyl-L-serine <=> S-Sulfo-L-cysteine. O-Acetyl-L-serine + Thiosulfate <=> S-Sulfo-L-cysteine + Acetate (R03132, EC 2.5.1.144). Catalysed by S-sulfo-L-cysteine synthase (O-acetyl-L-serine-dependent): cysM (LCH97_07405).
S-(Hydroxymethyl)glutathione <=> S-Formylglutathione. S-(Hydroxymethyl)glutathione + NAD+ <=> S-Formylglutathione + NADH + H+ (R06983, EC 1.1.1.284). Catalysed by S-(hydroxymethyl)glutathione dehydrogenase / alcohol dehydrogenase: LCH97_11500.
S-Formylglutathione <=> Formate. S-Formylglutathione + H2O <=> Formate + Glutathione (R00527, EC 3.1.2.12). Catalysed by S-formylglutathione hydrolase: fghA (LCH97_11495).
Molybdoenzyme molybdenum cofactor <=> Guanylyl molybdenum cofactor. Molybdoenzyme molybdenum cofactor + GTP <=> Guanylyl molybdenum cofactor + Diphosphate (R11581, EC 2.7.7.77). Catalysed by molybdenum cofactor guanylyltransferase: mobA (LCH97_05115).
Propanoate <=> Propanoyl-CoA. ATP + Propanoate + CoA <=> AMP + Diphosphate + Propanoyl-CoA (R00925, EC 6.2.1.1). Catalysed by acetyl-CoA synthetase: acs.
Propanoate <=> Propanoyl phosphate. ATP + Propanoate <=> ADP + Propanoyl phosphate (R01353, EC 2.7.2.1). Catalysed by acetate kinase: LCH97_09030.
Agmatine <=> N-Carbamoylputrescine. Agmatine + H2O <=> N-Carbamoylputrescine + Ammonia (R01416, EC 3.5.3.12). Catalysed by agmatine deiminase: LCH97_17750.
N-Carbamoylputrescine <=> Putrescine. N-Carbamoylputrescine + H2O <=> Putrescine + CO2 + Ammonia (R01152, EC 3.5.1.53). Catalysed by N-carbamoylputrescine amidase: aguB (LCH97_02700), aguB (LCH97_17745).
5-Hydroxy-N-formylkynurenine <=> 5-Hydroxykynurenine. 5-Hydroxy-N-formylkynurenine + H2O <=> 5-Hydroxykynurenine + Formate (R04911, EC 3.5.1.9). Catalysed by arylformamidase: kynB.
3,4-Dihydroxymandelaldehyde <=> 3,4-Dihydroxyphenylethyleneglycol. 3,4-Dihydroxyphenylethyleneglycol + NAD+ <=> 3,4-Dihydroxymandelaldehyde + NADH + H+ (R04880, EC 1.1.1.1). Catalysed by S-(hydroxymethyl)glutathione dehydrogenase / alcohol dehydrogenase: LCH97_11500.
L-Glutamate 5-semialdehyde <=> L-Glutamate. L-Glutamate 5-semialdehyde + NAD+ + H2O <=> L-Glutamate + NADH + H+ (R00245, EC 1.2.1.88). Catalysed by RHH-type transcriptional regulator, proline utilization regulon repressor / proline dehydrogenase / delta 1-pyrroline-5-carboxylate dehydrogenase: putA.
sn-Glycerol 3-phosphate <=> Glycerol. ATP + Glycerol <=> ADP + sn-Glycerol 3-phosphate (R00847, EC 2.7.1.30). Catalysed by glycerol kinase: glpK (LCH97_17560).
sn-Glycerol 3-phosphate <=> Glycerone phosphate. sn-Glycerol 3-phosphate + FAD <=> Glycerone phosphate + FADH2 (R00848, EC 1.1.5.3). Catalysed by glycerol-3-phosphate dehydrogenase: glpD (LCH97_17550).
sn-Glycerol 3-phosphate <=> 1-Acyl-sn-glycerol 3-phosphate. Acyl phosphate + sn-Glycerol 3-phosphate <=> 1-Acyl-sn-glycerol 3-phosphate + Orthophosphate (R12241, EC 2.3.1.275). Catalysed by acyl phosphate:glycerol-3-phosphate acyltransferase: plsY (LCH97_15795).
N-Acetyl-D-glucosamine 6-phosphate <=> D-Glucosamine 6-phosphate. N-Acetyl-D-glucosamine 6-phosphate + H2O <=> D-Glucosamine 6-phosphate + Acetate (R02059, EC 3.5.1.25). Catalysed by N-acetylglucosamine-6-phosphate deacetylase: nagA (LCH97_13740).
Ethanolamine <=> Acetaldehyde. Ethanolamine <=> Acetaldehyde + Ammonia (R00749, EC 4.3.1.7). Catalysed by ethanolamine ammonia-lyase large subunit: LCH97_17205; ethanolamine ammonia-lyase small subunit: eutC (LCH97_17200).
CDP-diacylglycerol <=> Phosphatidylglycerophosphate. CDP-diacylglycerol + sn-Glycerol 3-phosphate <=> CMP + Phosphatidylglycerophosphate (R01801, EC 2.7.8.5). Catalysed by CDP-diacylglycerol---glycerol-3-phosphate 3-phosphatidyltransferase: pgsA (LCH97_06630).
D-Glucose 6-phosphate <=> D-Fructose 6-phosphate (R00771, EC 5.3.1.9). Catalysed by glucose-6-phosphate isomerase: pgi.
Cys-Gly <=> Glycine + L-Cysteine. Cys-Gly + H2O <=> L-Cysteine + Glycine (R00899, EC 3.4.11.1, 3.4.11.2). Catalysed by leucyl aminopeptidase: LCH97_04710; aminopeptidase N: pepN (LCH97_08265).
R-S-Cysteinylglycine <=> S-Substituted L-cysteine. R-S-Cysteinylglycine + H2O <=> S-Substituted L-cysteine + Glycine (R04951, EC 3.4.11.1, 3.4.11.2). Catalysed by leucyl aminopeptidase: LCH97_04710; aminopeptidase N: pepN.
L-Asparagine <=> L-Aspartate. L-Asparagine + H2O <=> L-Aspartate + Ammonia (R00485, EC 3.5.1.1). Catalysed by L-asparaginase: LCH97_17065.
ITP <=> IMP. ITP + H2O <=> IMP + Diphosphate (R00720, EC 3.6.1.66). Catalysed by XTP/dITP diphosphohydrolase: rdgB.
ITP <=> IDP. ATP + IDP <=> ADP + ITP (R00722, EC 2.7.4.6). Catalysed by nucleoside-diphosphate kinase: ndk.
Ethanol <=> Acetaldehyde. Ethanol + NAD+ <=> Acetaldehyde + NADH + H+ (R00754, EC 1.1.1.1). Catalysed by S-(hydroxymethyl)glutathione dehydrogenase / alcohol dehydrogenase: LCH97_11500.
D-Ribose <=> D-Ribose 5-phosphate. ATP + D-Ribose <=> ADP + D-Ribose 5-phosphate (R01051, EC 2.7.1.15). Catalysed by ribokinase: rbsK (LCH97_10515).
ADP-ribose <=> D-Ribose 5-phosphate. ADP-ribose + H2O <=> AMP + D-Ribose 5-phosphate (R01054, EC 3.6.1.13, 3.6.1.-). Catalysed by ADP-ribose diphosphatase: LCH97_00990.
Acyl-[acyl-carrier protein] <=> trans-2,3-Dehydroacyl-[acyl-carrier protein]. Acyl-[acyl-carrier protein] + NADP+ <=> trans-2,3-Dehydroacyl-[acyl-carrier protein] + NADPH + H+ (R01404, EC 1.3.1.10). Catalysed by enoyl-[acyl-carrier protein] reductase I: fabI.
Cob(I)alamin <=> Cobamide coenzyme. ATP + Cob(I)alamin <=> Triphosphate + Cobamide coenzyme (R01492, EC 2.5.1.17). Catalysed by cob(I)alamin adenosyltransferase: cobO.
Deoxycytidine <=> dCMP. dCMP + H2O <=> Deoxycytidine + Orthophosphate (R01664, EC 3.1.3.5). Catalysed by 5'/3'-nucleotidase: surE; 5'-nucleotidase / UDP-sugar diphosphatase: ushA.
Pyridoxal <=> Pyridoxamine. Pyridoxamine + H2O + Oxygen <=> Pyridoxal + Ammonia + Hydrogen peroxide (R01710, EC 1.4.3.5). Catalysed by pyridoxamine 5'-phosphate oxidase: pdxH.
Pyridoxal <=> Pyridoxine. Pyridoxine + Oxygen <=> Pyridoxal + Hydrogen peroxide (R01711, EC 1.4.3.5). Catalysed by pyridoxamine 5'-phosphate oxidase: pdxH.
Nicotinamide-beta-riboside <=> Nicotinamide. Nicotinamide-beta-riboside + Orthophosphate <=> Nicotinamide + alpha-D-Ribose 1-phosphate (R02294, EC 2.4.2.1). Catalysed by purine-nucleoside phosphorylase: deoD.
Nicotinamide-beta-riboside <=> Nicotinamide D-ribonucleotide. Nicotinamide D-ribonucleotide + H2O <=> Nicotinamide-beta-riboside + Orthophosphate (R02323, EC 3.1.3.5). Catalysed by 5'/3'-nucleotidase: surE; 5'-nucleotidase / UDP-sugar diphosphatase: ushA.
Nicotinamide D-ribonucleotide <=> NAD+. NAD+ + H2O <=> AMP + Nicotinamide D-ribonucleotide (R00103, EC 3.6.1.22). Catalysed by NAD+ diphosphatase: nudC.
Nicotinamide D-ribonucleotide <=> NAD+. ATP + Nicotinamide D-ribonucleotide <=> Diphosphate + NAD+ (R00137, EC 2.7.7.18). Catalysed by nicotinate-nucleotide adenylyltransferase: nadD.
Deoxyuridine <=> dUMP. dUMP + H2O <=> Deoxyuridine + Orthophosphate (R02102, EC 3.1.3.5). Catalysed by 5'/3'-nucleotidase: surE; 5'-nucleotidase / UDP-sugar diphosphatase: ushA.
Deoxyuridine <=> Uracil. Deoxyuridine + Orthophosphate <=> Uracil + 2-Deoxy-D-ribose 1-phosphate (R02484, EC 2.4.2.3, 2.4.2.1). Catalysed by uridine phosphorylase: udp; purine-nucleoside phosphorylase: deoD.
(R)-S-Lactoylglutathione <=> Methylglyoxal. (R)-S-Lactoylglutathione <=> Glutathione + Methylglyoxal (R02530, EC 4.4.1.5). Catalysed by lactoylglutathione lyase: gloA (LCH97_17470).
beta-D-Fructose 6-phosphate <=> alpha-D-Glucose 6-phosphate. alpha-D-Glucose 6-phosphate <=> beta-D-Fructose 6-phosphate (R02740, EC 5.3.1.9). Catalysed by glucose-6-phosphate isomerase: pgi.
2-Deoxy-D-ribose 5-phosphate <=> D-Glyceraldehyde 3-phosphate. 2-Deoxy-D-ribose 5-phosphate <=> D-Glyceraldehyde 3-phosphate + Acetaldehyde (R01066, EC 4.1.2.4). Catalysed by deoxyribose-phosphate aldolase: deoC (LCH97_15740).
2-Deoxy-D-ribose 5-phosphate <=> Deoxyribose. 2-Deoxy-D-ribose 5-phosphate + ADP <=> Deoxyribose + ATP (R02750, EC 2.7.1.15). Catalysed by ribokinase: rbsK.
3-Oxoacyl-[acyl-carrier protein] <=> (3R)-3-Hydroxyacyl-[acyl-carrier protein]. (3R)-3-Hydroxyacyl-[acyl-carrier protein] + NADP+ <=> 3-Oxoacyl-[acyl-carrier protein] + NADPH + H+ (R02767, EC 1.1.1.100). Catalysed by 3-oxoacyl-[acyl-carrier protein] reductase: fabG.
(3R)-3-Hydroxyacyl-[acyl-carrier protein] <=> trans-2,3-Dehydroacyl-[acyl-carrier protein]. (3R)-3-Hydroxyacyl-[acyl-carrier protein] <=> trans-2,3-Dehydroacyl-[acyl-carrier protein] + H2O (R10208, EC 4.2.1.59). Catalysed by 3-hydroxyacyl-[acyl-carrier-protein] dehydratase: fabZ.
UDP-N-acetylmuramoyl-L-alanine <=> UDP-N-acetylmuramoyl-L-alanyl-D-glutamate. ATP + UDP-N-acetylmuramoyl-L-alanine + D-Glutamate <=> ADP + Orthophosphate + UDP-N-acetylmuramoyl-L-alanyl-D-glutamate (R02783, EC 6.3.2.9). Catalysed by UDP-N-acetylmuramoylalanine--D-glutamate ligase: murD (LCH97_11270).
UDPMurNAc(oyl-L-Ala-D-gamma-Glu-L-Lys-D-Ala-D-Ala) <=> MurAc(oyl-L-Ala-D-gamma-Glu-L-Lys-D-Ala-D-Ala)-diphospho-undecaprenol. UDPMurNAc(oyl-L-Ala-D-gamma-Glu-L-Lys-D-Ala-D-Ala) + di-trans,poly-cis-Undecaprenyl phosphate <=> UMP + MurAc(oyl-L-Ala-D-gamma-Glu-L-Lys-D-Ala-D-Ala)-diphospho-undecaprenol (R05629, EC 2.7.8.13). Catalysed by phospho-N-acetylmuramoyl-pentapeptide-transferase: mraY.
MurAc(oyl-L-Ala-D-gamma-Glu-L-Lys-D-Ala-D-Ala)-diphospho-undecaprenol <=> Undecaprenyl-diphospho-N-acetylmuramoyl-(N-acetylglucosamine)-L-alanyl-gamma-D-glutamyl-L-lysyl-D-alanyl-D-alanine. MurAc(oyl-L-Ala-D-gamma-Glu-L-Lys-D-Ala-D-Ala)-diphospho-undecaprenol + UDP-N-acetyl-alpha-D-glucosamine <=> Undecaprenyl-diphospho-N-acetylmuramoyl-(N-acetylglucosamine)-L-alanyl-gamma-D-glutamyl-L-lysyl-D-alanyl-D-alanine + UDP (R05662, EC 2.4.1.227). Catalysed by UDP-N-acetylglucosamine--N-acetylmuramyl-(pentapeptide) pyrophosphoryl-undecaprenol N-acetylglucosamine transferase: murG.
XTP <=> Xanthosine 5'-phosphate. XTP + H2O <=> Xanthosine 5'-phosphate + Diphosphate (R02720, EC 3.6.1.66). Catalysed by XTP/dITP diphosphohydrolase: rdgB.
UDP-N-acetylmuramoyl-L-alanine <=> UDP-N-acetylmuramate. ATP + UDP-N-acetylmuramate + L-Alanine <=> ADP + Orthophosphate + UDP-N-acetylmuramoyl-L-alanine (R03193, EC 6.3.2.8). Catalysed by UDP-N-acetylmuramate--alanine ligase: murC (LCH97_11255).
3'-AMP <=> Adenosine. 3'-AMP + H2O <=> Adenosine + Orthophosphate (R01562, EC 3.1.3.6). Catalysed by 5'/3'-nucleotidase: surE.
3'-UMP <=> Uridine. 3'-UMP + H2O <=> Uridine + Orthophosphate (R01877, EC 3.1.3.6). Catalysed by 5'/3'-nucleotidase: surE.
Carbamate <=> Carbamoyl phosphate. ATP + Carbamate <=> ADP + Carbamoyl phosphate (R01395, EC 6.3.5.5). Catalysed by carbamoyl-phosphate synthase large subunit: carB; carbamoyl-phosphate synthase small subunit: carA.
L-Selenocysteine <=> L-Alanine + Hydrogen selenide. L-Selenocysteine + Reduced acceptor <=> Hydrogen selenide + L-Alanine + Acceptor (R03599, EC 4.4.1.16). Catalysed by cysteine desulfurase / selenocysteine lyase: LCH97_07705.
Glutaminyl-tRNA <=> L-Glutamyl-tRNA(Gln). Glutaminyl-tRNA + L-Glutamate + Orthophosphate + ADP <=> L-Glutamyl-tRNA(Gln) + L-Glutamine + ATP + H2O (R03905, EC 6.3.5.7). Catalysed by aspartyl-tRNA(Asn)/glutamyl-tRNA(Gln) amidotransferase subunit A: gatA (LCH97_11315); aspartyl-tRNA(Asn)/glutamyl-tRNA(Gln) amidotransferase subunit B: gatB (LCH97_11310); aspartyl-tRNA(Asn)/glutamyl-tRNA(Gln) amidotransferase subunit C: gatC (LCH97_11320).
3'-CMP <=> Cytidine. 3'-CMP + H2O <=> Cytidine + Orthophosphate (R02370, EC 3.1.3.6). Catalysed by 5'/3'-nucleotidase: surE.
Selenohomocysteine <=> L-Selenomethionine. Selenohomocysteine + 5-Methyltetrahydropteroyltri-L-glutamate <=> L-Selenomethionine + Tetrahydropteroyltri-L-glutamate (R09365, EC 2.1.1.13, 2.1.1.14). Catalysed by 5-methyltetrahydrofolate--homocysteine methyltransferase: metH; 5-methyltetrahydropteroyltriglutamate--homocysteine methyltransferase: metE.
L-Selenomethionine <=> Selenomethionyl-tRNA(Met). ATP + L-Selenomethionine + tRNA(Met) <=> AMP + Diphosphate + Selenomethionyl-tRNA(Met) (R04773, EC 6.1.1.10). Catalysed by methionyl-tRNA synthetase: metG (LCH97_07785).
Guanosine 3'-phosphate <=> Guanosine. Guanosine 3'-phosphate + H2O <=> Guanosine + Orthophosphate (R02148, EC 3.1.3.6). Catalysed by 5'/3'-nucleotidase: surE.
trans-3-Chloroallyl aldehyde <=> trans-3-Chloro-2-propene-1-ol. trans-3-Chloro-2-propene-1-ol + NAD+ <=> trans-3-Chloroallyl aldehyde + NADH + H+ (R05233, EC 1.1.1.1). Catalysed by S-(hydroxymethyl)glutathione dehydrogenase / alcohol dehydrogenase: LCH97_11500.
cis-3-Chloroallyl aldehyde <=> cis-3-Chloro-2-propene-1-ol. cis-3-Chloro-2-propene-1-ol + NAD+ <=> cis-3-Chloroallyl aldehyde + NADH + H+ (R05234, EC 1.1.1.1). Catalysed by S-(hydroxymethyl)glutathione dehydrogenase / alcohol dehydrogenase: LCH97_11500.
L-Allothreonine <=> Glycine. L-Allothreonine <=> Glycine + Acetaldehyde (R06171, EC 4.1.2.48). Catalysed by threonine aldolase: ltaE.
(S)-2-Aminobutanoate <=> gamma-L-Glutamyl-L-2-aminobutyrate. ATP + L-Glutamate + (S)-2-Aminobutanoate <=> ADP + Orthophosphate + gamma-L-Glutamyl-L-2-aminobutyrate (R10993, EC 6.3.2.2). Catalysed by glutamate---cysteine ligase: gshA.
gamma-L-Glutamyl-L-2-aminobutyrate <=> Ophthalmate. ATP + gamma-L-Glutamyl-L-2-aminobutyrate + Glycine <=> ADP + Orthophosphate + Ophthalmate (R10994, EC 6.3.2.3). Catalysed by glutathione synthase: gshB.
Acyl-[acyl-carrier protein] <=> Acyl phosphate. Acyl-[acyl-carrier protein] + Orthophosphate <=> Acyl phosphate + Acyl-carrier protein (R12240, EC 2.3.1.274). Catalysed by phosphate acyltransferase: plsX (LCH97_00005).
Acyl-[acyl-carrier protein] + Malonyl-[acyl-carrier protein] <=> 3-Oxoacyl-[acyl-carrier protein] + CO2 + Acyl-carrier protein (R02768, EC 2.3.1.179). Catalysed by 3-oxoacyl-[acyl-carrier-protein] synthase II: fabF.

[Other genes on the map]
ccoN (LCH97_08275): cytochrome c oxidase cbb3-type subunit I [K00404; EC 7.1.1.9]
ccoO (LCH97_08280): cytochrome c oxidase cbb3-type subunit II [K00405]
ccoP (LCH97_08290): cytochrome c oxidase cbb3-type subunit III [K00406]
LCH97_08285: cbb3-type cytochrome c oxidase subunit 3 [K00407]
petA (LCH97_09790): ubiquinol-cytochrome c reductase iron-sulfur subunit [K00411; EC 7.1.1.8]
cydX (LCH97_15090): cytochrome bd-I ubiquinol oxidase subunit X [K00424; EC 7.1.1.7]
atpB (LCH97_14185): F-type H+-transporting ATPase subunit a [K02108]
LCH97_14195: F0F1 ATP synthase subunit B [K02109]
atpE (LCH97_14190): F-type H+-transporting ATPase subunit c [K02110]
atpA (LCH97_14205): F-type H+/Na+-transporting ATPase subunit alpha [K02111; EC 7.1.2.2, 7.2.2.1]
atpD (LCH97_14215): F-type H+/Na+-transporting ATPase subunit beta [K02112; EC 7.1.2.2, 7.2.2.1]
LCH97_14200: F0F1 ATP synthase subunit delta [K02113]
atpG (LCH97_14210): F-type H+-transporting ATPase subunit gamma [K02115]
LCH97_13955: cytochrome c oxidase assembly protein [K02258]
waaF (LCH97_04915): lipopolysaccharide heptosyltransferase II [K02843; EC 2.4.99.24]
rfaQ (LCH97_14745): lipopolysaccharide heptosyltransferase III [K02849; EC 2.4.99.25]
mtgA (LCH97_16730): peptidoglycan glycosyltransferase [K03814; EC 2.4.99.28]
LCH97_14830: penicillin-binding protein 1A [K05366; EC 2.4.99.28, 3.4.16.4]
pbpC (LCH97_14885): penicillin-binding protein 1C [K05367; EC 2.4.99.28]
mrdA (LCH97_11340): penicillin-binding protein 2 [K05515; EC 3.4.16.4]
LCH97_09290: M15 family metallopeptidase [K07260; EC 3.4.17.14]

[Modules complete in this genome]
Valine/isoleucine biosynthesis, pyruvate => valine / 2-oxobutanoate => isoleucine (M00019)
Cysteine biosynthesis, serine => cysteine (M00021)
Shikimate pathway, phosphoenolpyruvate + erythrose-4P => chorismate (M00022)
Tryptophan biosynthesis, chorismate => tryptophan (M00023)
Phenylalanine biosynthesis, chorismate => phenylpyruvate => phenylalanine (M00024)
Tyrosine biosynthesis, chorismate => HPP => tyrosine (M00025)
Histidine biosynthesis, PRPP => histidine (M00026)
De novo purine biosynthesis, PRPP + glutamine => IMP (M00048)
Adenine ribonucleotide biosynthesis, IMP => ADP,ATP (M00049)
Cytochrome c oxidase, cbb3-type (M00156)
beta-Oxidation, acyl-CoA synthesis (M00086)
CMP-KDO biosynthesis, ribulose-5P => CMP-KDO (M00063)
ADP-LDmanHep biosynthesis, sedoheptulose-7P => ADP-LDmanHep (M00064)
Histidine degradation, histidine => N-formiminoglutamate => glutamate (M00045)
NADH:quinone oxidoreductase, prokaryotes (M00144)
Succinate dehydrogenase, prokaryotes (M00149)
Citrate cycle, first carbon oxidation, oxaloacetate => 2-oxoglutarate (M00010)
Citrate cycle, second carbon oxidation, 2-oxoglutarate => oxaloacetate (M00011)
Glyoxylate cycle (M00012)
Glycolysis, core module involving three-carbon compounds (M00002)
Gluconeogenesis, oxaloacetate => fructose-6P (M00003)
Glycolysis (Embden-Meyerhof pathway), glucose => pyruvate (M00001)
Ubiquinone biosynthesis, prokaryotes, chorismate (+ polyprenyl-PP) => ubiquinol (M00117)
Glutathione biosynthesis, glutamate => glutathione (M00118)
Pentose phosphate pathway, non-oxidative phase, fructose-6P => ribose-5P (M00007)
Entner-Doudoroff pathway, glucose-6P => glyceraldehyde-3P + pyruvate (M00008)
Proline biosynthesis, glutamate => proline (M00015)
Lysine biosynthesis, succinyl-DAP pathway, aspartate => lysine (M00016)
Coenzyme A biosynthesis, pantothenate => CoA (M00120)
Heme biosynthesis, plants and bacteria, glutamate => heme (M00121)
Cobalamin biosynthesis, cobyrinate a,c-diamide => cobalamin (M00122)
Biotin biosynthesis, pimeloyl-ACP/CoA => biotin (M00123)
Cytochrome bc1 complex respiratory unit (M00151)
UDP-Glc biosynthesis, Glc => UDP-Glc (M00549)
Glycine cleavage system (M00621)
Assimilatory nitrate reduction, nitrate => ammonia (M00531)
Isoleucine biosynthesis, threonine => 2-oxobutanoate => isoleucine (M00570)
Pimeloyl-ACP biosynthesis, BioC-BioH pathway, malonyl-ACP => pimeloyl-ACP (M00572)
F-type ATPase, prokaryotes and chloroplasts (M00157)
Phosphate acetyltransferase-acetate kinase pathway, acetyl-CoA => acetate (M00579)
Leucine biosynthesis, 2-oxoisovalerate => 2-oxoisocaproate (M00432)
Fatty acid biosynthesis, elongation (M00083)
Pyruvate oxidation, pyruvate => acetyl-CoA (M00307)
Phosphatidylethanolamine (PE) biosynthesis, PA => PS => PE (M00093)
dTDP-L-Rha biosynthesis, Glc-1P => dTDP-L-Rha (M00793)
Arginine succinyltransferase pathway, arginine => glutamate (M00879)
Lipoic acid biosynthesis, plants and bacteria, octanoyl-ACP => dihydrolipoyl-E2/H (M00881)
Pyrimidine deoxyribonucleotide biosynthesis, UDP => dTTP (M00938)
Proline degradation, proline => glutamate (M00970)
UDP-GlcNAc biosynthesis, prokaryotes, Fru-6P => UDP-GlcNAc (M00909)
UDP-MurNAc biosynthesis, Fru-6P => UDP-MurNAc (M00995)
PreQ1 biosynthesis, GTP => 7-Aminomethyl-7-deazaguanine (M00988)
GDP-L-Col biosynthesis, GDP-Man => GDP-L-Col (M01017)
Methylcitrate cycle (M00982)
GDP-Man biosynthesis, Fru-6P => GDP-Man (M01000)
